A KEGG organism pathway
Organism: Microterricola viridarii (Prokaryotes > Bacteria > Actinomycetota > Microterricola) (part 2 of 7)
Derived from the reference map by orthology, which does not show that the pathway is active here.

## Reaction sequence 17
(3) Carbamoyl phosphate <=> L-Citrulline. Carbamoyl phosphate + L-Ornithine <=> Orthophosphate + L-Citrulline (R01398, EC 2.1.3.3). Catalysed by ornithine carbamoyltransferase: AWU67_08690.
(4) L-Citrulline <=> N-(L-Arginino)succinate. ATP + L-Citrulline + L-Aspartate <=> AMP + Diphosphate + N-(L-Arginino)succinate (R01954, EC 6.3.4.5). Catalysed by argininosuccinate synthase: AWU67_11990.
(5) N-(L-Arginino)succinate <=> L-Arginine. N-(L-Arginino)succinate <=> Fumarate + L-Arginine (R01086, EC 4.3.2.1). Catalysed by argininosuccinate lyase: AWU67_08685.
(6) L-Arginine <=> CO2 + Ammonia. L-Arginine + 2 H2O <=> L-Ornithine + CO2 + 2 Ammonia (R13308, EC 3.5.3.27). Catalysed by arginine dihydrolase: AWU67_15275.

## Reaction sequence 18
(1) IMP <=> Xanthosine 5'-phosphate. IMP + NAD+ + H2O <=> Xanthosine 5'-phosphate + NADH + H+ (R01130, EC 1.1.1.205). Catalysed by IMP dehydrogenase: AWU67_01275, AWU67_01295.
(2) Xanthosine 5'-phosphate <=> GMP. ATP + Xanthosine 5'-phosphate + Ammonia <=> AMP + Diphosphate + GMP (R01230, EC 6.3.5.2). Catalysed by GMP synthase (glutamine-hydrolysing): AWU67_00675, guaA (AWU67_01335), AWU67_08215, AWU67_13485. Alternatively: ATP + Xanthosine 5'-phosphate + L-Glutamine + H2O <=> AMP + Diphosphate + GMP + L-Glutamate (R01231, EC 6.3.5.2). Catalysed by GMP synthase (glutamine-hydrolysing): AWU67_00675, guaA, AWU67_08215, AWU67_13485.
(3) GMP <=> GDP. ATP + GMP <=> ADP + GDP (R00332, EC 2.7.4.8). Catalysed by guanylate kinase: AWU67_05275.
(4) GDP <=> GTP. ATP + GDP <=> ADP + GTP (R00330, EC 2.7.4.6). Catalysed by nucleoside-diphosphate kinase: AWU67_05710.

## Reaction sequence 19
(1) UMP <=> UDP. ATP + UMP <=> ADP + UDP (R00158, EC 2.7.4.22). Catalysed by uridylate kinase: pyrH (AWU67_04275).
(2) UDP <=> UTP. ATP + UDP <=> ADP + UTP (R00156, EC 2.7.4.6). Catalysed by nucleoside-diphosphate kinase: AWU67_05710.
(3) UTP <=> CTP. ATP + UTP + Ammonia <=> ADP + Orthophosphate + CTP (R00571, EC 6.3.4.2). Catalysed by CTP synthase: AWU67_08605. Alternatively: ATP + UTP + L-Glutamine + H2O <=> ADP + Orthophosphate + CTP + L-Glutamate (R00573, EC 6.3.4.2). Catalysed by CTP synthase: AWU67_08605.
(4) CTP <=> CDP. ATP + CDP <=> ADP + CTP (R00570, EC 2.7.4.6). Catalysed by nucleoside-diphosphate kinase: AWU67_05710.

## Reaction sequence 20 (genes listed for only part of it)
(1) Acetyl-CoA + Oxaloacetate <=> Citrate. Reaction R00351 (AWU67_09190, AWU67_15030), as in step 1 of reaction sequence 12.
(2) Citrate <=> cis-Aconitate. Reaction R01325 (acnA), as in step 2 of reaction sequence 12.
(3) cis-Aconitate <=> Isocitrate. Reaction R01900 (acnA), as in step 2 of reaction sequence 12.
(4) Isocitrate <=> Glyoxylate. Isocitrate <=> Succinate + Glyoxylate (R00479, EC 4.1.3.1). Catalysed by isocitrate/methylisocitrate lyase: AWU67_12785.
(5) Acetyl-CoA + Glyoxylate <=> (S)-Malate. Reaction R00472 or R00473 then R10612. No gene is listed for this step.
(6) (S)-Malate <=> Oxaloacetate. (S)-Malate + NAD+ <=> Oxaloacetate + NADH + H+ (R00342, EC 1.1.1.37). Catalysed by malate dehydrogenase: AWU67_00270.

## Reaction sequence 21
(1) L-Valine <=> 3-Methyl-2-oxobutanoic acid. Reaction R01214 (AWU67_03865), as in step 5 of reaction sequence 2.
(2) 3-Methyl-2-oxobutanoic acid <=> 2-Dehydropantoate. 5,10-Methylenetetrahydrofolate + 3-Methyl-2-oxobutanoic acid + H2O <=> Tetrahydrofolate + 2-Dehydropantoate (R01226, EC 2.1.2.11). Catalysed by 3-methyl-2-oxobutanoate hydroxymethyltransferase: AWU67_06495.
(3) 2-Dehydropantoate <=> (R)-Pantoate. (R)-Pantoate + NADP+ <=> 2-Dehydropantoate + NADPH + H+ (R02472, EC 1.1.1.169). Catalysed by 2-dehydropantoate 2-reductase: AWU67_03640.
(4) New starting compound: L-Aspartate <=> beta-Alanine. L-Aspartate <=> beta-Alanine + CO2 (R00489, EC 4.1.1.11, 4.1.1.15). Catalysed by aspartate 1-decarboxylase: AWU67_14970; glutamate decarboxylase: AWU67_14005.
(5) (R)-Pantoate + beta-Alanine <=> Pantothenate. ATP + (R)-Pantoate + beta-Alanine <=> AMP + Diphosphate + Pantothenate (R02473, EC 6.3.2.1). Catalysed by pantoate--beta-alanine ligase: AWU67_00435.

## Reaction sequence 22
(1) Pantothenate <=> D-4'-Phosphopantothenate. ATP + Pantothenate <=> ADP + D-4'-Phosphopantothenate (R03018, EC 2.7.1.33). Catalysed by type I pantothenate kinase: AWU67_01185.
(2) D-4'-Phosphopantothenate <=> (R)-4'-Phosphopantothenoyl-L-cysteine. CTP + D-4'-Phosphopantothenate + L-Cysteine <=> CMP + Diphosphate + (R)-4'-Phosphopantothenoyl-L-cysteine (R04231, EC 6.3.2.5). Catalysed by phosphopantothenoylcysteine decarboxylase / phosphopantothenate---cysteine ligase: AWU67_05285.
(3) (R)-4'-Phosphopantothenoyl-L-cysteine <=> Pantetheine 4'-phosphate. (R)-4'-Phosphopantothenoyl-L-cysteine <=> Pantetheine 4'-phosphate + CO2 (R03269, EC 4.1.1.36). Catalysed by phosphopantothenoylcysteine decarboxylase / phosphopantothenate---cysteine ligase: AWU67_05285.
(4) Pantetheine 4'-phosphate <=> Dephospho-CoA. ATP + Pantetheine 4'-phosphate <=> Diphosphate + Dephospho-CoA (R03035, EC 2.7.7.3). Catalysed by pantetheine-phosphate adenylyltransferase: AWU67_04045.
(5) Dephospho-CoA <=> CoA. ATP + Dephospho-CoA <=> ADP + CoA (R00130, EC 2.7.1.24). Catalysed by dephospho-CoA kinase: AWU67_05450.

## Reaction sequence 23
(1) L-Glutamate <=> 4-Aminobutanoate. L-Glutamate <=> 4-Aminobutanoate + CO2 (R00261, EC 4.1.1.15). Catalysed by glutamate decarboxylase: AWU67_14005.
(2) 4-Aminobutanoate <=> Succinate semialdehyde. 4-Aminobutanoate + 2-Oxoglutarate <=> Succinate semialdehyde + L-Glutamate (R01648, EC 2.6.1.19). Catalysed by 4-aminobutyrate aminotransferase / (S)-3-amino-2-methylpropionate transaminase / 5-aminovalerate transaminase: AWU67_13125.
(3) Succinate semialdehyde <=> Succinate. Succinate semialdehyde + NAD+ + H2O <=> Succinate + NADH + H+ (R00713, EC 1.2.1.16). Catalysed by succinate-semialdehyde dehydrogenase / glutarate-semialdehyde dehydrogenase: gabD2 (AWU67_02905), AWU67_08425, AWU67_11175, AWU67_12965, AWU67_13120. Alternatively: Succinate semialdehyde + NADP+ + H2O <=> Succinate + NADPH + H+ (R00714, EC 1.2.1.16, 1.2.1.79). Catalysed by succinate-semialdehyde dehydrogenase / glutarate-semialdehyde dehydrogenase: gabD2, AWU67_08425, AWU67_11175, AWU67_12965, AWU67_13120.

## Reaction sequence 24
(1) IMP <=> N6-(1,2-Dicarboxyethyl)-AMP. GTP + IMP + L-Aspartate <=> GDP + Orthophosphate + N6-(1,2-Dicarboxyethyl)-AMP (R01135, EC 6.3.4.4). Catalysed by adenylosuccinate synthase: AWU67_16250.
(2) N6-(1,2-Dicarboxyethyl)-AMP <=> AMP. N6-(1,2-Dicarboxyethyl)-AMP <=> Fumarate + AMP (R01083, EC 4.3.2.2). Catalysed by adenylosuccinate lyase: AWU67_14325.
(3) AMP <=> ADP. ATP + AMP <=> 2 ADP (R00127, EC 2.7.4.3). Catalysed by adenylate kinase: AWU67_01115.
(4) ADP <=> ATP. ATP + NDP <=> ADP + Nucleoside triphosphate (R00331, EC 2.7.4.6). Catalysed by nucleoside-diphosphate kinase: AWU67_05710.

## Reaction sequence 25 (genes listed for only part of it)
(1) L-Histidine <=> Urocanate. L-Histidine <=> Urocanate + Ammonia (R01168, EC 4.3.1.3). Catalysed by histidine ammonia-lyase: AWU67_16745.
(2) Urocanate <=> 4-Imidazolone-5-propanoate. 4-Imidazolone-5-propanoate <=> Urocanate + H2O (R02914, EC 4.2.1.49). Catalysed by urocanate hydratase: AWU67_16725.
(3) 4-Imidazolone-5-propanoate <=> N-Formimino-L-glutamate. 4-Imidazolone-5-propanoate + H2O <=> N-Formimino-L-glutamate (R02288, EC 3.5.2.7). Catalysed by imidazolonepropionase: AWU67_16720.
(4) N-Formimino-L-glutamate <=> N-Formyl-L-glutamate. Reaction R02286. No gene is listed for this step.
(5) N-Formyl-L-glutamate <=> L-Glutamate. Reaction R00525. No gene is listed for this step.
  Alternative to steps 4-5: N-Formimino-L-glutamate <=> L-Glutamate. N-Formimino-L-glutamate + H2O <=> L-Glutamate + Formamide (R02285, EC 3.5.3.8). Catalysed by formiminoglutamase: AWU67_16580.

## Reaction sequence 26
(1) alpha-D-Glucose <=> alpha-D-Glucose 6-phosphate. Reaction R01786 (AWU67_03675, AWU67_01505, AWU67_01550, AWU67_02965, AWU67_07455), as in step 1 of reaction sequence 4. Alternatively: Reaction R02189 (AWU67_06510), as in step 1 of reaction sequence 4.
(2) alpha-D-Glucose 6-phosphate <=> D-Glucose 1-phosphate. D-Glucose 1-phosphate <=> alpha-D-Glucose 6-phosphate (R00959, EC 5.4.2.2). Catalysed by phosphoglucomutase: AWU67_13750.
(3) D-Glucose 1-phosphate <=> UDP-glucose. UTP + D-Glucose 1-phosphate <=> Diphosphate + UDP-glucose (R00289, EC 2.7.7.9). Catalysed by UTP--glucose-1-phosphate uridylyltransferase: AWU67_10660.

## Reaction sequence 27
(1) Glycine + Lipoylprotein <=> [Protein]-S8-aminomethyldihydrolipoyllysine + CO2 (R03425, EC 1.4.4.2). Catalysed by glycine cleavage system P protein (glycine dehydrogenase): AWU67_09285.
(2) [Protein]-S8-aminomethyldihydrolipoyllysine + Tetrahydrofolate <=> Dihydrolipoylprotein + 5,10-Methylenetetrahydrofolate + Ammonia (R04125, EC 2.1.2.10). Catalysed by glycine cleavage system T protein (aminomethyltransferase): AWU67_09295.
(3) Dihydrolipoylprotein <=> Lipoylprotein. Dihydrolipoylprotein + NAD+ <=> Lipoylprotein + NADH + H+ (R03815, EC 1.8.1.4). Catalysed by dihydrolipoyl dehydrogenase: AWU67_06455.
(4) From the substrate of step 2: Glycine + Tetrahydrofolate <=> Ammonia + 5,10-Methylenetetrahydrofolate. Glycine + Tetrahydrofolate + NAD+ <=> 5,10-Methylenetetrahydrofolate + Ammonia + CO2 + NADH + H+ (R01221, EC 1.4.1.27). Catalysed by glycine cleavage system P protein (glycine dehydrogenase): AWU67_09285; dihydrolipoyl dehydrogenase: AWU67_06455; glycine cleavage system T protein (aminomethyltransferase): AWU67_09295; glycine cleavage system H protein: AWU67_09290.

## Reaction sequence 28
(1) D-Galactose <=> alpha-D-Galactose (R10619, EC 5.1.3.3). Catalysed by aldose 1-epimerase: AWU67_11120.
(2) alpha-D-Galactose <=> alpha-D-Galactose 1-phosphate. ATP + alpha-D-Galactose <=> ADP + alpha-D-Galactose 1-phosphate (R01092, EC 2.7.1.6). Catalysed by galactokinase: AWU67_11135.
(3) alpha-D-Galactose 1-phosphate + UDP-glucose <=> UDP-alpha-D-galactose + D-Glucose 1-phosphate. UDP-glucose + alpha-D-Galactose 1-phosphate <=> D-Glucose 1-phosphate + UDP-alpha-D-galactose (R00955, EC 2.7.7.12). Catalysed by UDPglucose--hexose-1-phosphate uridylyltransferase: AWU67_11130.
(4) UDP-alpha-D-galactose <=> UDP-glucose. UDP-glucose <=> UDP-alpha-D-galactose (R00291, EC 5.1.3.2). Catalysed by UDP-glucose 4-epimerase: AWU67_01945, AWU67_02035, AWU67_02115.

## Reaction sequence 29
(1) 3-Methyl-2-oxobutanoic acid + Acetyl-CoA <=> alpha-Isopropylmalate. alpha-Isopropylmalate + CoA <=> Acetyl-CoA + 3-Methyl-2-oxobutanoic acid + H2O (R01213, EC 2.3.3.13). Catalysed by 2-isopropylmalate synthase: AWU67_07055.
(2) alpha-Isopropylmalate => (2R,3S)-3-Isopropylmalate. alpha-Isopropylmalate <=> 2-Isopropylmaleate + H2O (R03968, EC 4.2.1.33). Catalysed by 3-isopropylmalate/(R)-2-methylmalate dehydratase large subunit: AWU67_03975; 3-isopropylmalate/(R)-2-methylmalate dehydratase small subunit: AWU67_03980. Then: (2R,3S)-3-Isopropylmalate <=> 2-Isopropylmaleate + H2O (R04001, EC 4.2.1.33). Catalysed by 3-isopropylmalate/(R)-2-methylmalate dehydratase large subunit: AWU67_03975; 3-isopropylmalate/(R)-2-methylmalate dehydratase small subunit: AWU67_03980.
(3) (2R,3S)-3-Isopropylmalate <=> 4-Methyl-2-oxopentanoate. (2R,3S)-3-Isopropylmalate + NAD+ <=> (2S)-2-Isopropyl-3-oxosuccinate + NADH + H+ (R04426, EC 1.1.1.85). Catalysed by 3-isopropylmalate dehydrogenase: AWU67_03860. Then: 4-Methyl-2-oxopentanoate + CO2 <=> (2S)-2-Isopropyl-3-oxosuccinate (R01652). Non-enzymatic.

## Reaction sequence 30
(1) D-Glucose 1-phosphate <=> dTDP-glucose. dTTP + D-Glucose 1-phosphate <=> Diphosphate + dTDP-glucose (R02328, EC 2.7.7.24). Catalysed by glucose-1-phosphate thymidylyltransferase: AWU67_01920.
(2) dTDP-glucose <=> dTDP-4-oxo-6-deoxy-D-glucose. dTDP-glucose <=> dTDP-4-oxo-6-deoxy-D-glucose + H2O (R06513, EC 4.2.1.46). Catalysed by dTDP-glucose 4,6-dehydratase: AWU67_01905.
(3) dTDP-4-oxo-6-deoxy-D-glucose <=> dTDP-4-dehydro-beta-L-rhamnose (R06514, EC 5.1.3.13). Catalysed by dTDP-4-dehydrorhamnose 3,5-epimerase: AWU67_01915.
(4) dTDP-4-dehydro-beta-L-rhamnose <=> dTDP-L-rhamnose. dTDP-L-rhamnose + NADP+ <=> dTDP-4-dehydro-beta-L-rhamnose + NADPH + H+ (R02777, EC 1.1.1.133). Catalysed by dTDP-4-dehydrorhamnose reductase: AWU67_01910.

## Reaction sequence 31
(1) 3-Phospho-D-glycerate <=> 3-Phosphonooxypyruvate. 3-Phospho-D-glycerate + NAD+ <=> 3-Phosphonooxypyruvate + NADH + H+ (R01513, EC 1.1.1.95). Catalysed by D-3-phosphoglycerate dehydrogenase / 2-oxoglutarate reductase: AWU67_03575.
(2) 3-Phosphonooxypyruvate <=> O-Phospho-L-serine. O-Phospho-L-serine + 2-Oxoglutarate <=> 3-Phosphonooxypyruvate + L-Glutamate (R04173, EC 2.6.1.52). Catalysed by phosphoserine aminotransferase: AWU67_10835.
(3) O-Phospho-L-serine <=> L-Serine. O-Phospho-L-serine + H2O <=> L-Serine + Orthophosphate (R00582, EC 3.1.3.3). Catalysed by phosphoserine phosphatase: AWU67_05915.

## Reaction sequence 32
(1) Dimethylallyl diphosphate + Isopentenyl diphosphate <=> Geranyl diphosphate. Dimethylallyl diphosphate + Isopentenyl diphosphate <=> Diphosphate + Geranyl diphosphate (R01658, EC 2.5.1.1). Catalysed by geranylgeranyl diphosphate synthase, type I: AWU67_07425; geranylgeranyl diphosphate synthase, type II: AWU67_14910.
(2) Geranyl diphosphate + Isopentenyl diphosphate <=> trans,trans-Farnesyl diphosphate. Geranyl diphosphate + Isopentenyl diphosphate <=> Diphosphate + trans,trans-Farnesyl diphosphate (R02003, EC 2.5.1.10). Catalysed by geranylgeranyl diphosphate synthase, type I: AWU67_07425; geranylgeranyl diphosphate synthase, type II: AWU67_14910.
(3) trans,trans-Farnesyl diphosphate + Isopentenyl diphosphate <=> Geranylgeranyl diphosphate. trans,trans-Farnesyl diphosphate + Isopentenyl diphosphate <=> Diphosphate + Geranylgeranyl diphosphate (R02061, EC 2.5.1.29). Catalysed by geranylgeranyl diphosphate synthase, type I: AWU67_07425; geranylgeranyl diphosphate synthase, type II: AWU67_14910.

## Reaction sequence 33
(1) L-Glutamate <=> L-Glutamyl 5-phosphate. ATP + L-Glutamate <=> ADP + L-Glutamyl 5-phosphate (R00239, EC 2.7.2.11). Catalysed by glutamate 5-kinase: AWU67_05745.
(2) L-Glutamyl 5-phosphate <=> L-Glutamate 5-semialdehyde. L-Glutamate 5-semialdehyde + Orthophosphate + NADP+ <=> L-Glutamyl 5-phosphate + NADPH + H+ (R03313, EC 1.2.1.41). Catalysed by glutamate-5-semialdehyde dehydrogenase: AWU67_05750.
(3) L-Glutamate 5-semialdehyde <=> (S)-1-Pyrroline-5-carboxylate. L-Glutamate 5-semialdehyde <=> (S)-1-Pyrroline-5-carboxylate + H2O (R03314). Non-enzymatic.
(4) (S)-1-Pyrroline-5-carboxylate <=> L-Proline. L-Proline + NADP+ <=> (S)-1-Pyrroline-5-carboxylate + NADPH + H+ (R01251, EC 1.5.1.2). Catalysed by pyrroline-5-carboxylate reductase: AWU67_13475.

## Reaction sequence 34
(1) D-Fructose 6-phosphate <=> D-Mannose 6-phosphate. D-Mannose 6-phosphate <=> D-Fructose 6-phosphate (R00772, EC 5.3.1.8). Catalysed by mannose-6-phosphate isomerase: AWU67_02105.
(2) D-Mannose 6-phosphate <=> D-Mannose 1-phosphate (R01818, EC 5.4.2.8). Catalysed by phosphomannomutase: AWU67_01805.
(3) D-Mannose 1-phosphate <=> GDP-mannose. GTP + D-Mannose 1-phosphate <=> Diphosphate + GDP-mannose (R00885, EC 2.7.7.13). Catalysed by mannose-1-phosphate guanylyltransferase: AWU67_01740.

## Reaction sequence 35
(1) L-Serine <=> O-Acetyl-L-serine. L-Serine + Acetyl-CoA <=> O-Acetyl-L-serine + CoA (R00586, EC 2.3.1.30). Catalysed by serine O-acetyltransferase: AWU67_02710.
(2) O-Acetyl-L-serine + Hydrogen sulfide <=> L-Cysteine. O-Acetyl-L-serine + Hydrogen sulfide <=> L-Cysteine + Acetate (R00897, EC 2.5.1.47). Catalysed by cysteine synthase: AWU67_02715.

## Reaction sequence 36
(1) Acetyl-CoA <=> Acetyl phosphate. Acetyl-CoA + Orthophosphate <=> CoA + Acetyl phosphate (R00230, EC 2.3.1.8). Catalysed by phosphate acetyltransferase: AWU67_11750.
(2) Acetyl phosphate <=> Acetate. ATP + Acetate <=> ADP + Acetyl phosphate (R00315, EC 2.7.2.1). Catalysed by acetate kinase: AWU67_11745.

## Reaction sequence 37
(1) L-Proline <=> (S)-1-Pyrroline-5-carboxylate. L-Proline + Quinone <=> (S)-1-Pyrroline-5-carboxylate + Hydroquinone (R01253, EC 1.5.5.2). Catalysed by RHH-type transcriptional regulator, proline utilization regulon repressor / proline dehydrogenase / delta 1-pyrroline-5-carboxylate dehydrogenase: AWU67_15255.
(2) (S)-1-Pyrroline-5-carboxylate <=> L-Glutamate 5-semialdehyde. L-Glutamate 5-semialdehyde <=> (S)-1-Pyrroline-5-carboxylate + H2O (R03314). Non-enzymatic.
(3) L-Glutamate 5-semialdehyde <=> L-Glutamate. L-Glutamate 5-semialdehyde + NADP+ + H2O <=> L-Glutamate + NADPH + H+ (R13148, EC 1.2.1.88). Catalysed by RHH-type transcriptional regulator, proline utilization regulon repressor / proline dehydrogenase / delta 1-pyrroline-5-carboxylate dehydrogenase: AWU67_15255.

## Reaction sequence 38 (genes listed for only part of it)
(1) Acetyl-CoA + Oxaloacetate <=> Citrate. Reaction R00351 (AWU67_09190, AWU67_15030), as in step 1 of reaction sequence 12.
(2) Citrate <=> Isocitrate. Reaction R01325 (acnA), as in step 2 of reaction sequence 12. Then: Reaction R01900 (acnA), as in step 2 of reaction sequence 12. Alternatively: Reaction R01324 (acnA), as in step 2 of reaction sequence 12.
(3) Isocitrate <=> 2-Oxoglutarate. Reaction R01899 (AWU67_08355), as in step 3 of reaction sequence 12. Then: Reaction R00268 (AWU67_08355), as in step 3 of reaction sequence 12. Alternatively: Reaction R00267 (AWU67_08355), as in step 3 of reaction sequence 12.
(4) 2-Oxoglutarate + Enzyme N6-(lipoyl)lysine => [Dihydrolipoyllysine-residue succinyltransferase] S-succinyldihydrolipoyllysine. 2-Oxoglutarate + Thiamin diphosphate <=> 3-Carboxy-1-hydroxypropyl-ThPP + CO2 (R00621, EC 1.2.4.2). Catalysed by multifunctional 2-oxoglutarate metabolism enzyme: kgd (AWU67_02290). Then: 3-Carboxy-1-hydroxypropyl-ThPP + Enzyme N6-(lipoyl)lysine <=> [Dihydrolipoyllysine-residue succinyltransferase] S-succinyldihydrolipoyllysine + Thiamin diphosphate (R03316, EC 1.2.4.2). Catalysed by multifunctional 2-oxoglutarate metabolism enzyme: kgd. Alternatively: 2-Oxoglutarate + Enzyme N6-(lipoyl)lysine <=> [Dihydrolipoyllysine-residue succinyltransferase] S-succinyldihydrolipoyllysine + CO2 (R01700, EC 1.2.4.2). Catalysed by multifunctional 2-oxoglutarate metabolism enzyme: kgd.
(5) [Dihydrolipoyllysine-residue succinyltransferase] S-succinyldihydrolipoyllysine => Succinyl-CoA + Enzyme N6-(dihydrolipoyl)lysine. Succinyl-CoA + Enzyme N6-(dihydrolipoyl)lysine <=> CoA + [Dihydrolipoyllysine-residue succinyltransferase] S-succinyldihydrolipoyllysine (R02570, EC 2.3.1.61). Catalysed by multifunctional 2-oxoglutarate metabolism enzyme: kgd.
(6) Enzyme N6-(dihydrolipoyl)lysine <=> Enzyme N6-(lipoyl)lysine. Enzyme N6-(dihydrolipoyl)lysine + NAD+ <=> Enzyme N6-(lipoyl)lysine + NADH + H+ (R07618, EC 1.8.1.4). Catalysed by dihydrolipoyl dehydrogenase: AWU67_06455.
(7) Succinyl-CoA <=> Succinate. ATP + Succinate + CoA <=> ADP + Orthophosphate + Succinyl-CoA (R00405, EC 6.2.1.5). Catalysed by succinyl-CoA synthetase alpha subunit: AWU67_01410; succinyl-CoA synthetase beta subunit: AWU67_01405.
(8) Succinate <=> Fumarate. Quinone + Succinate <=> Hydroquinone + Fumarate (R02164, EC 1.3.5.1). Catalysed by succinate dehydrogenase flavoprotein subunit: AWU67_01725, AWU67_08045, sdhA (AWU67_09060); succinate dehydrogenase iron-sulfur subunit: AWU67_01720, AWU67_09065; succinate dehydrogenase cytochrome b subunit: AWU67_01735, AWU67_09055; succinate dehydrogenase membrane anchor subunit: AWU67_01730.
(9) Fumarate <=> (S)-Malate. Reaction R01082. No gene is listed for this step.
(10) (S)-Malate <=> Oxaloacetate. Reaction R00342 (AWU67_00270), as in step 6 of reaction sequence 20. Alternatively: (S)-Malate + Quinone <=> Oxaloacetate + Hydroquinone (R00361, EC 1.1.5.4). Catalysed by malate dehydrogenase (quinone): AWU67_11635.

## Reaction sequence 39 (genes listed for only part of it)
(1) GTP <=> Formamidopyrimidine nucleoside triphosphate. GTP + H2O <=> Formamidopyrimidine nucleoside triphosphate (R00428, EC 3.5.4.16). Catalysed by GTP cyclohydrolase IA: AWU67_00395, AWU67_10885.
(2) Formamidopyrimidine nucleoside triphosphate <=> 2,5-Diaminopyrimidine nucleoside triphosphate. Formamidopyrimidine nucleoside triphosphate + H2O <=> 2,5-Diaminopyrimidine nucleoside triphosphate + Formate (R05046, EC 3.5.4.16). Catalysed by GTP cyclohydrolase IA: AWU67_00395, AWU67_10885.
(3) 2,5-Diaminopyrimidine nucleoside triphosphate <=> 2,5-Diamino-6-(5'-triphosphoryl-3',4'-trihydroxy-2'-oxopentyl)-amino-4-oxopyrimidine (R05048, EC 3.5.4.16). Catalysed by GTP cyclohydrolase IA: AWU67_00395, AWU67_10885.
(4) 2,5-Diamino-6-(5'-triphosphoryl-3',4'-trihydroxy-2'-oxopentyl)-amino-4-oxopyrimidine <=> 7,8-Dihydroneopterin 3'-triphosphate. 7,8-Dihydroneopterin 3'-triphosphate + H2O <=> 2,5-Diamino-6-(5'-triphosphoryl-3',4'-trihydroxy-2'-oxopentyl)-amino-4-oxopyrimidine (R04639, EC 3.5.4.16). Catalysed by GTP cyclohydrolase IA: AWU67_00395, AWU67_10885.
(5) 7,8-Dihydroneopterin 3'-triphosphate <=> Dihydroneopterin phosphate. Reaction R04638. No gene is listed for this step.
(6) Dihydroneopterin phosphate <=> 7,8-Dihydroneopterin. Reaction R04621. No gene is listed for this step.
(7) 7,8-Dihydroneopterin <=> 6-(Hydroxymethyl)-7,8-dihydropterin. 7,8-Dihydroneopterin <=> Glycolaldehyde + 6-(Hydroxymethyl)-7,8-dihydropterin (R03504, EC 4.1.2.25). Catalysed by 7,8-dihydroneopterin aldolase/epimerase/oxygenase: AWU67_00405.
(8) 6-(Hydroxymethyl)-7,8-dihydropterin <=> 6-Hydroxymethyl-7,8-dihydropterin diphosphate. ATP + 6-(Hydroxymethyl)-7,8-dihydropterin <=> AMP + 6-Hydroxymethyl-7,8-dihydropterin diphosphate (R03503, EC 2.7.6.3). Catalysed by 2-amino-4-hydroxy-6-hydroxymethyldihydropteridine diphosphokinase: AWU67_00410.
(9) From the product of step 7: 6-(Hydroxymethyl)-7,8-dihydropterin <=> Dihydropteroate. 6-(Hydroxymethyl)-7,8-dihydropterin + 4-Aminobenzoate <=> Dihydropteroate + H2O (R03066, EC 2.5.1.15). Catalysed by dihydropteroate synthase: AWU67_00400.
(10) From the product of step 8: 6-Hydroxymethyl-7,8-dihydropterin diphosphate <=> Dihydropteroate. 6-Hydroxymethyl-7,8-dihydropterin diphosphate + 4-Aminobenzoate <=> Diphosphate + Dihydropteroate (R03067, EC 2.5.1.15). Catalysed by dihydropteroate synthase: AWU67_00400.
(11) Dihydropteroate <=> Dihydrofolate. ATP + Dihydropteroate + L-Glutamate <=> ADP + Orthophosphate + Dihydrofolate (R02237, EC 6.3.2.12, 6.3.2.17). Catalysed by dihydrofolate synthase / folylpolyglutamate synthase: AWU67_05700.
(12) Dihydrofolate <=> Tetrahydrofolate. Tetrahydrofolate + NAD+ <=> Dihydrofolate + NADH + H+ (R00936, EC 1.5.1.3). Catalysed by dihydrofolate reductase: AWU67_08900. Alternatively: Tetrahydrofolate + NADP+ <=> Dihydrofolate + NADPH + H+ (R00939, EC 1.5.1.3). Catalysed by dihydrofolate reductase: AWU67_08900.

## Reaction sequence 40 (genes listed for only part of it)
(1) L-Aspartate <=> 4-Phospho-L-aspartate. Reaction R00480 (AWU67_11710), as in step 1 of reaction sequence 10.
(2) 4-Phospho-L-aspartate <=> L-Aspartate 4-semialdehyde. Reaction R02291 (AWU67_11705), as in step 2 of reaction sequence 10.
(3) L-Aspartate 4-semialdehyde <=> (2S,4S)-4-Hydroxy-2,3,4,5-tetrahydrodipicolinate. Reaction R10147 (AWU67_08890), as in step 3 of reaction sequence 10.
(4) (2S,4S)-4-Hydroxy-2,3,4,5-tetrahydrodipicolinate <=> 2,3,4,5-Tetrahydrodipicolinate. Reaction R04198 (AWU67_08935), as in step 4 of reaction sequence 10. Alternatively: Reaction R04199 (AWU67_08935), as in step 4 of reaction sequence 10.
(5) 2,3,4,5-Tetrahydrodipicolinate <=> N-Succinyl-2-L-amino-6-oxoheptanedioate. Succinyl-CoA + 2,3,4,5-Tetrahydrodipicolinate + H2O <=> CoA + N-Succinyl-2-L-amino-6-oxoheptanedioate (R04365, EC 2.3.1.117). Catalysed by 2,3,4,5-tetrahydropyridine-2,6-dicarboxylate N-succinyltransferase: AWU67_09180.
(6) N-Succinyl-2-L-amino-6-oxoheptanedioate <=> N-Succinyl-LL-2,6-diaminoheptanedioate. N-Succinyl-LL-2,6-diaminoheptanedioate + 2-Oxoglutarate <=> N-Succinyl-2-L-amino-6-oxoheptanedioate + L-Glutamate (R04475, EC 2.6.1.17). Catalysed by acetylornithine/N-succinyldiaminopimelate aminotransferase: AWU67_08695; N-succinyldiaminopimelate aminotransferase: AWU67_03155.
(7) N-Succinyl-LL-2,6-diaminoheptanedioate <=> LL-2,6-Diaminoheptanedioate. Reaction R02734. No gene is listed for this step.
(8) LL-2,6-Diaminoheptanedioate <=> meso-2,6-Diaminoheptanedioate (R02735, EC 5.1.1.7). Catalysed by diaminopimelate epimerase: AWU67_08815.
(9) meso-2,6-Diaminoheptanedioate <=> L-Lysine. Reaction R00451 (AWU67_02675), as in step 7 of reaction sequence 10.

## Reaction sequence 41 (genes listed for only part of it)
(1) L-Aspartate <=> 4-Phospho-L-aspartate. Reaction R00480 (AWU67_11710), as in step 1 of reaction sequence 10.
(2) 4-Phospho-L-aspartate <=> L-Aspartate 4-semialdehyde. Reaction R02291 (AWU67_11705), as in step 2 of reaction sequence 10.
(3) L-Aspartate 4-semialdehyde <=> L-Homoserine. Reaction R01773 (AWU67_02680), as in step 3 of reaction sequence 15. Alternatively: Reaction R01775 (AWU67_02680), as in step 3 of reaction sequence 15.
(4) L-Homoserine <=> O-Succinyl-L-homoserine. Succinyl-CoA + L-Homoserine <=> CoA + O-Succinyl-L-homoserine (R01777, EC 2.3.1.46). Catalysed by homoserine O-acetyltransferase/O-succinyltransferase: AWU67_02365.
(5) O-Succinyl-L-homoserine <=> L-Cystathionine. Reaction R03260. No gene is listed for this step.
(6) From the product of step 3: L-Homoserine <=> O-Phospho-L-homoserine. Reaction R01771 (AWU67_02690), as in step 4 of reaction sequence 15.
(7) O-Phospho-L-homoserine <=> L-Cystathionine. Reaction R13363. No gene is listed for this step.
(8) L-Cystathionine <=> L-Homocysteine. L-Cystathionine + H2O <=> L-Homocysteine + Ammonia + Pyruvate (R01286, EC 4.4.1.13). Catalysed by cysteine-S-conjugate beta-lyase: AWU67_01285.
(9) L-Homocysteine <=> L-Methionine. 5-Methyltetrahydrofolate + L-Homocysteine <=> Tetrahydrofolate + L-Methionine (R00946, EC 2.1.1.13). Catalysed by 5-methyltetrahydrofolate--homocysteine methyltransferase: AWU67_07800. Alternatively: 5-Methyltetrahydropteroyltri-L-glutamate + L-Homocysteine <=> Tetrahydropteroyltri-L-glutamate + L-Methionine (R04405, EC 2.1.1.14). Catalysed by 5-methyltetrahydropteroyltriglutamate--homocysteine methyltransferase: AWU67_08795.

## Reaction sequence 42 (genes listed for only part of it)
(1) Catechol <=> 2-Hydroxymuconate semialdehyde. Catechol + Oxygen <=> 2-Hydroxymuconate semialdehyde (R00816, EC 1.13.11.2). Catalysed by catechol 2,3-dioxygenase: AWU67_04145, AWU67_16420.
(2) 2-Hydroxymuconate semialdehyde <=> 2-Hydroxymuconate. 2-Hydroxymuconate semialdehyde + NAD+ + H2O <=> 2-Hydroxymuconate + NADH + H+ (R02762, EC 1.2.1.85). Catalysed by aminomuconate-semialdehyde/2-hydroxymuconate-6-semialdehyde dehydrogenase: AWU67_16670.
(3) 2-Hydroxymuconate <=> gamma-Oxalocrotonate. Reaction R03966. No gene is listed for this step.
(4) gamma-Oxalocrotonate <=> 2-Hydroxy-2,4-pentadienoate. gamma-Oxalocrotonate <=> 2-Hydroxy-2,4-pentadienoate + CO2 (R02602, EC 4.1.1.77). Catalysed by 2-oxo-3-hexenedioate decarboxylase: AWU67_16690.
(5) 2-Hydroxy-2,4-pentadienoate <=> 4-Hydroxy-2-oxopentanoate. 2-Hydroxy-2,4-pentadienoate + H2O <=> 4-Hydroxy-2-oxopentanoate (R02601, EC 4.2.1.80). Catalysed by 2-keto-4-pentenoate hydratase: AWU67_16675.
(6) 4-Hydroxy-2-oxopentanoate <=> Pyruvate + Acetaldehyde. Acetaldehyde + Pyruvate <=> 4-Hydroxy-2-oxopentanoate (R00750, EC 4.1.3.39). Catalysed by 4-hydroxy 2-oxovalerate aldolase: AWU67_16685.
(7) Acetaldehyde <=> Acetyl-CoA. Acetaldehyde + CoA + NAD+ <=> Acetyl-CoA + NADH + H+ (R00228, EC 1.2.1.10). Catalysed by acetaldehyde dehydrogenase: AWU67_16680.
(8) New starting compound: 4-Methylcatechol <=> 2-Hydroxy-5-methyl-cis,cis-muconic semialdehyde. 4-Methylcatechol + Oxygen <=> 2-Hydroxy-5-methyl-cis,cis-muconic semialdehyde (R05295, EC 1.13.11.2). Catalysed by catechol 2,3-dioxygenase: AWU67_04145, AWU67_16420.
(9) 2-Hydroxy-5-methyl-cis,cis-muconic semialdehyde <=> 2-Hydroxy-5-methyl-cis,cis-muconate. 2-Hydroxy-5-methyl-cis,cis-muconic semialdehyde + NAD+ + H2O <=> 2-Hydroxy-5-methyl-cis,cis-muconate + NADH + H+ (R05353, EC 1.2.1.85). Catalysed by aminomuconate-semialdehyde/2-hydroxymuconate-6-semialdehyde dehydrogenase: AWU67_16670.
(10) 2-Hydroxy-5-methyl-cis,cis-muconate <=> 2-Oxo-5-methyl-cis-muconate. Reaction R05389. No gene is listed for this step.
(11) 2-Oxo-5-methyl-cis-muconate <=> 2-Hydroxy-cis-hex-2,4-dienoate. 2-Oxo-5-methyl-cis-muconate <=> 2-Hydroxy-cis-hex-2,4-dienoate + CO2 (R05374, EC 4.1.1.77). Catalysed by 2-oxo-3-hexenedioate decarboxylase: AWU67_16690.
(12) 2-Hydroxy-cis-hex-2,4-dienoate <=> 4-Hydroxy-2-oxohexanoic acid. Reaction R05864. No gene is listed for this step.
(13) 4-Hydroxy-2-oxohexanoic acid <=> Pyruvate + Propanal. Reaction R05298. No gene is listed for this step.
(14) Propanal <=> Propanoyl-CoA. Reaction R09097. No gene is listed for this step.

## Reaction sequence 43
(1) Phenylacetic acid <=> Phenylacetyl-CoA. ATP + Phenylacetic acid + CoA <=> AMP + Diphosphate + Phenylacetyl-CoA (R02539, EC 6.2.1.30). Catalysed by phenylacetate-CoA ligase: AWU67_02630.
(2) Phenylacetyl-CoA <=> 2-(1,2-Epoxy-1,2-dihydrophenyl)acetyl-CoA. Phenylacetyl-CoA + Oxygen + NADPH + H+ <=> 2-(1,2-Epoxy-1,2-dihydrophenyl)acetyl-CoA + H2O + NADP+ (R09838, EC 1.14.13.149). Catalysed by ring-1,2-phenylacetyl-CoA epoxidase subunit PaaA: AWU67_02590; ring-1,2-phenylacetyl-CoA epoxidase subunit PaaB: AWU67_02585; ring-1,2-phenylacetyl-CoA epoxidase subunit PaaC: AWU67_02580; ring-1,2-phenylacetyl-CoA epoxidase subunit PaaD: AWU67_02575; ring-1,2-phenylacetyl-CoA epoxidase subunit PaaE: AWU67_02570.
(3) 2-(1,2-Epoxy-1,2-dihydrophenyl)acetyl-CoA <=> 2-Oxepin-2(3H)-ylideneacetyl-CoA (R09837, EC 5.3.3.18). Catalysed by 2-(1,2-epoxy-1,2-dihydrophenyl)acetyl-CoA isomerase: AWU67_16095.
(4) 2-Oxepin-2(3H)-ylideneacetyl-CoA <=> 3-Oxo-5,6-dehydrosuberyl-CoA semialdehyde. 2-Oxepin-2(3H)-ylideneacetyl-CoA + H2O <=> 3-Oxo-5,6-dehydrosuberyl-CoA semialdehyde (R09836, EC 3.3.2.12). Catalysed by oxepin-CoA hydrolase / 3-oxo-5,6-dehydrosuberyl-CoA semialdehyde dehydrogenase: AWU67_02605.
(5) 3-Oxo-5,6-dehydrosuberyl-CoA semialdehyde <=> 3-Oxo-5,6-dehydrosuberyl-CoA. 3-Oxo-5,6-dehydrosuberyl-CoA semialdehyde + NADP+ + H2O <=> 3-Oxo-5,6-dehydrosuberyl-CoA + NADPH + H+ (R09820, EC 1.2.1.91). Catalysed by oxepin-CoA hydrolase / 3-oxo-5,6-dehydrosuberyl-CoA semialdehyde dehydrogenase: AWU67_02605.
(6) 3-Oxo-5,6-dehydrosuberyl-CoA <=> 5-Carboxy-2-pentenoyl-CoA. 3-Oxo-5,6-dehydrosuberyl-CoA + CoA <=> 5-Carboxy-2-pentenoyl-CoA + Acetyl-CoA (R09839, EC 2.3.1.223). Catalysed by 2-(1,2-epoxy-1,2-dihydrophenyl)acetyl-CoA isomerase: AWU67_16095.
(7) 5-Carboxy-2-pentenoyl-CoA <=> (3S)-3-Hydroxyadipyl-CoA. 5-Carboxy-2-pentenoyl-CoA + H2O <=> (3S)-3-Hydroxyadipyl-CoA (R06942, EC 4.2.1.17). Catalysed by enoyl-CoA hydratase: AWU67_13695.
(8) (3S)-3-Hydroxyadipyl-CoA <=> 3-Oxoadipyl-CoA. (3S)-3-Hydroxyadipyl-CoA + NAD+ <=> 3-Oxoadipyl-CoA + NADH + H+ (R06941, EC 1.1.1.157). Catalysed by 3-hydroxybutyryl-CoA dehydrogenase: AWU67_02610, AWU67_10185.
(9) 3-Oxoadipyl-CoA <=> Succinyl-CoA. Succinyl-CoA + Acetyl-CoA <=> CoA + 3-Oxoadipyl-CoA (R00829, EC 2.3.1.16). Catalysed by acetyl-CoA acyltransferase: AWU67_04970.

## Reaction sequence 44 (genes listed for only part of it)
(1) L-Glutamate <=> L-Glutamyl-tRNA(Glu). tRNA(Glu) + L-Glutamate + ATP <=> L-Glutamyl-tRNA(Glu) + Diphosphate + AMP (R05578, EC 6.1.1.17). Catalysed by glutamyl-tRNA synthetase: AWU67_03890.
(2) L-Glutamyl-tRNA(Glu) <=> (S)-4-Amino-5-oxopentanoate. Reaction R04109. No gene is listed for this step.
(3) (S)-4-Amino-5-oxopentanoate <=> 5-Aminolevulinate. 5-Aminolevulinate <=> (S)-4-Amino-5-oxopentanoate (R02272, EC 5.4.3.8). Catalysed by glutamate-1-semialdehyde 2,1-aminomutase: AWU67_14945.
(4) 5-Aminolevulinate <=> Porphobilinogen. 2 5-Aminolevulinate <=> Porphobilinogen + 2 H2O (R00036, EC 4.2.1.24). Catalysed by porphobilinogen synthase: AWU67_14940.

Name of this pathway: Metabolic pathways - Microterricola viridarii
KEGG pathway mvd01100
